Starch and sucrose metabolism in Arabidopsis thaliana
Subsystem of AraGEM3 (AsaLap/PlantGEMs), a genome-scale metabolic model of Arabidopsis thaliana. It holds 42 reactions and 100 genes.

reaction | equation | compartment | EC | gene rule | PMID
glycosyl hydrolase family 31, located in endomembrane system | Maltose_c + H2O_c => 2 alpha-D-Glucose_c | cytosol | 3.2.1.20 | AT3G45940 or AT5G11720 or RSW3 [AT5G63840] | -
hexokinase, putative | ATP_c + alpha-D-Glucose_c => ADP_c + alpha-D-Glucose 6-phosphate_c | cytosol | 2.7.1.2 | HXK3 [AT1G47840] or HXK2 [AT2G19860] or HXK1 [AT4G29130] or HKL3 [AT4G37840] | -
phosphoglucomutase, cytoplasmic, putative / glucose phosphomutase, putative | D-Glucose 1-phosphate <=> alpha-D-Glucose 6-phosphate_c | cytosol | 5.4.2.5 | - | -
glycosyl transferase family 20 protein / trehalose-phosphatase family protein | UDP-glucose + alpha-D-Glucose 6-phosphate_c => UDP + alpha,alpha'-Trehalose 6-phosphate | cytosol | 2.4.1.15 | TPS7 [AT1G06410] or TPS2 [AT1G16980] or TPS3 [AT1G17000] or TPS1 [AT1G78580] or TPS4 [AT4G27550] | -
glycosyl transferase family 20 protein / trehalose-phosphatase family protein | alpha,alpha'-Trehalose 6-phosphate + H2O_c => alpha,alpha-Trehalose + Orthophosphate_c | cytosol | 2.4.1.15 | TPS7 [AT1G06410] or TPS2 [AT1G16980] or TPS3 [AT1G17000] or TPS1 [AT1G78580] or TPS4 [AT4G27550] | -
glycosyl hydrolase family protein 37 / trehalase, putative | alpha,alpha-Trehalose + H2O_c => 2 D-Glucose | cytosol | 3.2.1.28 | TRE1 [AT4G24040] | -
glucose-6-phosphate isomerase, putative | alpha-D-Glucose 6-phosphate_c <=> beta-D-Fructose 6-phosphate | cytosol | 5.3.1.9 | PGI1 [AT4G24620] or AT5G42740 | -
sucrose-phosphate synthase, putative | UDP-glucose + beta-D-Fructose 6-phosphate => UDP + Sucrose 6-phosphate | cytosol | 2.4.1.14 | SPS1F [AT5G20280] | -
beta-fructosidase (BFRUCT4) / beta-fructofuranosidase / invertase, vacuolar | Sucrose 6-phosphate + H2O_c => beta-D-Fructose_c + alpha-D-Glucose 6-phosphate_c | cytosol | 3.2.1.26 | ATBETAFRUCT4 [AT1G12240] or AT1G62660 or cwINV4 [AT2G36190] or ATBFRUCT1 [AT3G13790] | -
pfkB-type carbohydrate kinase family protein | ATP_c + beta-D-Fructose_c => ADP_c + beta-D-Fructose 6-phosphate | cytosol | 2.7.1.1, 2.7.1.4 | AT1G06030 or HXK3 [AT1G47840] or AT1G66430 or HXK2 [AT2G19860] or AT2G31390 or AT3G59480 or AT4G10260 or HXK1 [AT4G29130] or HKL3 [AT4G37840] or AT5G51830 | -
Sucrose-6-phosphate phosphohydrolase | Sucrose 6-phosphate + H2O_c => Sucrose_c + Orthophosphate_c | cytosol | 3.1.3.24 | - | -
beta-fructosidase (BFRUCT4) / beta-fructofuranosidase / invertase, vacuolar | Sucrose_c + H2O_c => beta-D-Fructose_c + alpha-D-Glucose_c | cytosol | 3.2.1.48 | - | -
sucrose synthase, putative / sucrose-UDP glucosyltransferase, putative | UDP-glucose + D-Fructose <=> UDP + Sucrose_c | cytosol | 2.4.1.13 | SUS4 [AT3G43190] or SUS1 [AT5G20830] or SUS2 [AT5G49190] | -
glycosyl hydrolase family 17 protein | H2O_c => D-Glucose | cytosol | 3.2.1.39 | BGL2 [AT3G57260] | -
RuvB DNA helicase-related protein | ATP_c + H2O_c => Orthophosphate_c + ADP_c | cytosol | 3.6.1.- | UVH6 [AT1G03190] or emb2411 [AT1G08840] or RECQ4A [AT1G10930] or emb1507 [AT1G20960] or AT1G27880 or RECQL2 [AT1G31360] or FANCM [AT1G35530] or emb1688 [AT1G67440] or AT1G79890 or AT2G01440 or CHR5 [AT2G13370] or AT2G33730 or RAD54 [AT3G19210] or LOS4 [AT3G53110] or XPB2 [AT5G41360] or AT5G51280 or AT5G61140 or AT5G67630 | -
exopolygalacturonase / galacturan 1,4-alpha-galacturonidase (PGA3) / pectinase | H2O_c => D-Galacturonate | cytosol | 3.2.1.15, 3.2.1.67 | PGA4 [AT1G02790] or AT3G07850 or AT3G15720 or AT3G59850 or AT5G14650 or AT5G17200 | -
pectinesterase family protein | Pectin + H2O_c => Methanol + Pectate | cytosol | 3.1.1.11 | AT1G11590 or PME2 [AT1G53830] or AT2G45220 or VGDH1 [AT2G47030] or AT3G43270 or AT5G04970 or AT5G19730 or AT5G49180 | -
glycosyl hydrolase family 3 protein | D-Glucoside + H2O_c => ROH + alpha-D-Glucose_c | cytosol | 3.2.1.21 | BXL2 [AT1G02640] or BGLU40 [AT1G26560] or BGLU15 [AT2G44450] or BGLU17 [AT2G44480] or BGLU44 [AT3G18080] or AT3G47000 or AT3G47050 or BGLU12 [AT5G42260] or BGLU13 [AT5G44640] | -
glycoside hydrolase family 77 protein, located in cytosol | Maltose_c => Amylose + Glucose | cytosol | 2.4.1.25 | DPE2 [AT2G40840] or DPE1 [AT5G64860] | -
glucoamylase | Dextrin + H2O_c => 2 alpha-D-Glucose_c | cytosol | 3.2.1.10 | - | -
NAD+ phosphohydrolase | NAD+ + H2O_c => AMP_c + Nicotinamide D-ribonucleotide | cytosol | 3.1.4.1, 3.6.1.9 | - | -
glycosyl hydrolase family 3 protein | Cellobiose + H2O_c => 2 beta-D-Glucose | cytosol | 3.2.1.21 | BXL2 [AT1G02640] or BGLU40 [AT1G26560] or BGLU15 [AT2G44450] or BGLU17 [AT2G44480] or BGLU44 [AT3G18080] or AT3G47000 or AT3G47050 or BGLU12 [AT5G42260] or BGLU13 [AT5G44640] | -
alpha-xylosidase, putative; located in endomembrane system | Maltose_p + H2O_p => 2 alpha-D-Glucose_p | plastid | 3.2.1.20 | AT3G45940 or AT5G11720 or RSW3 [AT5G63840] | -
UDP-glucose 6-dehydrogenase, putative | UDP-glucose + H2O_c + 2 NAD+ => UDP-glucuronate + 2 NADH + H+_c | cytosol | 1.1.1.22 | UGD1 [AT1G26570] or UGD2 [AT3G29360] or UGD3 [AT5G15490] or UDG4 [AT5G39320] | -
UDP-glucuronate decarboxylase | UDP-glucuronate => UDP-D-xylose + CO2_c | cytosol | 4.1.1.35 | - | -
1,4-beta-D-xylan synthase | UDP-D-xylose => UDP + 1,4-beta-D-Xylan | cytosol | 2.4.2.24 | - | -
xylan 1,4-beta-xylosidase | 1,4-beta-D-Xylan + H2O_c => D-Xylose_c | cytosol | 3.2.1.37 | - | -
UDP-glucose pyrophosphorylase | UTP_c + D-Glucose 1-phosphate => Pyrophosphate_c + UDP-glucose | cytosol | 2.7.7.9 | UGP2 [AT5G17310] | -
glucose-1-phosphate adenylyltransferase, putative / ADP-glucose pyrophosphorylase, putative (APS2) | ATP_c + D-Glucose 1-phosphate <=> Pyrophosphate_c + ADP-glucose | cytosol | 2.7.7.27 | APS2 [AT1G05610] or APL2 [AT1G27680] or APL3 [AT4G39210] or APL1 [AT5G19220] or ADG1 [AT5G48300] | -
ADP-sugar diphosphatase | ADP-glucose + H2O_c => AMP_c + D-Glucose 1-phosphate | cytosol | 3.6.1.21 | NF | -
cellulose synthase | UDP-glucose => UDP + Cellulose_c | cytosol | 2.4.1.12 | CESA9 [AT2G21770] or CESA10 [AT2G25540] or IRX1 [AT4G18780] or CESA1 [AT4G32410] or CESA2 [AT4G39350] or CEV1 [AT5G05170] or CESA5 [AT5G09870] or IRX3 [AT5G17420] or CESA4 [AT5G44030] or CESA6 [AT5G64740] | -
glycosyl hydrolase family 9 protein | 2 Cellulose_c + H2O_c => Cellobiose | cytosol | 3.2.1.91 | - | -
glycosyl hydrolase family 3 protein | Cellulose_c + H2O_c => beta-D-Glucose | cytosol | 3.2.1.21 | BXL2 [AT1G02640] or BGLU40 [AT1G26560] or BGLU15 [AT2G44450] or BGLU17 [AT2G44480] or BGLU44 [AT3G18080] or AT3G47000 or AT3G47050 or BGLU12 [AT5G42260] or BGLU13 [AT5G44640] | -
glucose-1-phosphate adenylyltransferase, putative / ADP-glucose pyrophosphorylase, putative (APS2) | ATP_p + D-Glucose 1-phosphate <=> Pyrophosphate_p + ADP-glucose | plastid | 2.7.7.27 | APS2 [AT1G05610] or APL2 [AT1G27680] or APL3 [AT4G39210] or APL1 [AT5G19220] or ADG1 [AT5G48300] | -
starch synthase | ADP-glucose => ADP_p + Amylose | plastid | 2.4.1.21 | - | -
1,4-alpha-glucan branching enzyme / starch branching enzyme class II (SBE2-1) | 2 Amylose => Starch_p | plastid | 2.4.1.18 | SBE2.1 [AT2G36390] or SBE2.2 [AT5G03650] | -
alpha-amylase, AMY3, putative / 1,4-alpha-D-glucan glucanohydrolase, putative | Starch_p => Dextrin | plastid | 3.2.1.1 | AMY1 [AT4G25000] | -
[matodextrin has been excluded, C unbalanced]beta-amylase (BMY1) / 1,4-alpha-D-glucan maltohydrolase | Starch_p => Maltose_p | plastid | 3.2.1.2 | CT-BMY [AT4G17090] | -
glycosyl hydrolase family 77 (4-alpha-glucanotransferase); DPE1, chloroplastic | Maltose_p => Amylose + Glucose | plastid | 2.4.1.25 | DPE2 [AT2G40840] or DPE1 [AT5G64860] | -
glucan phosphorylase, putative | Amylose + Orthophosphate_p => D-Glucose 1-phosphate | plastid | 2.4.1.1 | PHS1 [AT3G29320] or PHS2 [AT3G46970] | -
phosphoglucomutase, cytoplasmic, putative / glucose phosphomutase, putative | D-Glucose 1-phosphate <=> alpha-D-Glucose 6-phosphate_p | plastid | 5.4.2.5 | - | -
glucose-6-phosphate isomerase, putative | alpha-D-Glucose 6-phosphate_p <=> beta-D-Fructose 6-phosphate | plastid | 5.3.1.9 | PGI1 [AT4G24620] or AT5G42740 | -

Genes: TRE1, BXL2, BGLU40, BGLU15, BGLU17, BGLU44, AT3G47000, AT3G47050, BGLU12, BGLU13, AT3G45940, AT5G11720, RSW3, UGD1, UGD2, UGD3, UDG4, UGP2, BGL2, SPS1F, SUS4, SUS1, SUS2, APS2, APL2, APL3, APL1, ADG1, UVH6, emb2411, RECQ4A, emb1507, AT1G27880, RECQL2, FANCM, emb1688, AT1G79890, AT2G01440, CHR5, AT2G33730, RAD54, LOS4, XPB2, AT5G51280, AT5G61140, AT5G67630, HXK3, HXK2, HXK1, HKL3, PGA4, AT3G07850, AT3G15720, AT3G59850, AT5G14650, AT5G17200, AMY1, SBE2.1, SBE2.2, PHS1, PHS2, CT-BMY, AT1G11590, PME2, AT2G45220, VGDH1, AT3G43270, AT5G04970, AT5G19730, AT5G49180, TPS7, TPS2, TPS3, TPS1, TPS4, PGI1, AT5G42740, AT1G06030, AT1G66430, AT2G31390, AT3G59480, AT4G10260, AT5G51830, ATBETAFRUCT4, AT1G62660, cwINV4, ATBFRUCT1, DPE2, DPE1, CESA9, CESA10, IRX1, CESA1, CESA2, CEV1, CESA5, IRX3, CESA4, CESA6, NF